Biosynthesis of ansamycins in Hirschia baltica (strain ATCC 49814 / DSM 5838 / IFAM 1418)
Subsystem of Path2Models BMID000000140420, a genome-scale metabolic model of Hirschia baltica (strain ATCC 49814 / DSM 5838 / IFAM 1418). It holds 1 reaction and 2 genes.
The model assigns no subsystems; reactions are grouped by the KEGG pathway of their KEGG reaction, so a group may be only a fragment of its pathway. Arrows are two-way because the pipeline did not curate directions.

- sedoheptulose 7-phosphate(2-) + 1-deoxy-1-imino-D-erythrose 4-phosphate <-> 3-amino-3-deoxy-D-fructose 6-phosphate + D-ribose 5-phosphate in the intracellular. sedoheptulose-7-phosphate:D-glyceraldehyde-3-phosphate glycolaldehydetransferase (EC 2.2.1.-, 2.2.1.1), encoded by Hbal_2828 or Hbal_2982. KEGG R06590.